One subsystem of filtered-Reactions.tbl (DriesClose/Validation-PaRMMoSaHN), a genome-scale metabolic model of an organism or community that the file does not name: 10 reactions and 4 genes.

1. sucrose glucohydrolase, EC 3.2.1.26, 3.2.1.48
   H2O + Sucrose => D-Glucose + D-Fructose  (cytosol)
   Genes: EABAIN_03515 or EABAIN_03845

2. ATP:D-fructose 1-phosphotransferase, EC 2.7.1.3
   ATP + D-Fructose => H+ + ADP + D-fructose-1-phosphate  (cytosol)

3. D-Fructose 1-phosphate D-glyceraldehyde-3-phosphate-lyase, EC 4.1.2.13, 4.1.2.7
   D-fructose-1-phosphate <=> Glycerone-phosphate + D-Glyceraldehyde  (cytosol)
   Genes: EABAIN_10665

4. D-glyceraldehyde-3-phosphate aldose-ketose-isomerase, EC 5.3.1.1
   Glyceraldehyde3-phosphate <=> Glycerone-phosphate  (cytosol)
   Genes: EABAIN_06045

5. D-fructose-1,6-bisphosphate D-glyceraldehyde-3-phosphate-lyase (glycerone-phosphate-forming), EC 4.1.2.13, 4.1.2.7
   D-fructose-1,6-bisphosphate <=> Glycerone-phosphate + Glyceraldehyde3-phosphate  (cytosol)
   Genes: EABAIN_10665

6. Sedoheptulose 1,7-bisphosphate D-glyceraldehyde-3-phosphate-lyase, EC 4.1.2.13, 4.1.2.7
   Sedoheptulose 1,7-bisphosphate <=> Glycerone-phosphate + D-Erythrose4-phosphate  (cytosol)
   Genes: EABAIN_10665

7. beta-D-fructose-1,6-bisphosphate D-glyceraldehyde-3-phosphate-lyase (glycerone-phosphate-forming), EC 4.1.2.13, 4.1.2.7
   1,6-di-O-phosphonato-beta-D-fructofuranose <=> Glycerone-phosphate + Glyceraldehyde3-phosphate  (cytosol)
   Genes: EABAIN_10665

8. ATP:sedoheptulose 1-phosphotransferase, EC 2.7.1.3
   ATP + Volemulose => ADP + Sedoheptulose 1-phosphate  (cytosol)

9. sucrose alpha-glucohydrolase, EC 3.2.1.26, 3.2.1.48
   H2O + Sucrose => ALPHA-D-GLUCOSE + FRUCTOSE  (cytosol)
   Genes: EABAIN_03515

10. ATP:sedoheptulose 1-phosphotransferase, EC 2.7.1.3
   ATP + beta-D-Sedoheptulose => ADP + Sedoheptulose 1-phosphate  (cytosol)

Subsystem: sucrose degradation V (sucrose alpha-glucosidase)